One subsystem of metaCycRxns (SysBioChalmers/RAVEN), a genome-scale metabolic model of an organism or community that the file does not name: 3 reactions.

- ETR-Quinones + L-Proline → ETR-Quinols + 1-Pyrroline-5-carboxylate + H+. RXN-14903 (EC 1.5.5.2), no gene assigned.
- 1-Pyrroline-5-carboxylate + H+ + H2O ⇌ L-Glutamate5-semialdehyde. L-glutamate 5-semialdehyde dehydratase (spontaneous), no gene assigned.
- L-Glutamate5-semialdehyde + NAD + H2O → L-Glutamate + NADH + 2 H+. L-Glutamate 5-semialdehyde:NAD+ oxidoreductase (EC 1.2.1.88), no gene assigned.

Subsystem: L-proline degradation